Folate biosynthesis in Lactiplantibacillus plantarum WCFS1
Subsystem of model_lplantarum_diamond (BioSystemsUM/merlinv4_paper), a genome-scale metabolic model of Lactiplantibacillus plantarum WCFS1. It holds 18 reactions and 9 genes.

reaction | equation | compartment | EC | gene rule | PMID
7,8-Dihydroneopterin <=> Glycolaldehyde + 6-(Hydroxymethyl)-7,8-dihydropterin | 7,8-Dihydroneopterin <=> Glycolaldehyde + 6-(Hydroxymethyl)-7,8-dihydropterin | inside | 4.1.2.25 | lp_3299 | -
6-(Hydroxymethyl)-7,8-dihydropterin + 4-Aminobenzoate <=> Dihydropteroate + H2O | 6-(Hydroxymethyl)-7,8-dihydropterin + 4-Aminobenzoate <=> H2O + Dihydropteroate | inside | 2.5.1.15 | lp_3294 | -
ATP + Dihydropteroate + L-Glutamate <=> ADP + Orthophosphate + Dihydrofolate | L-Glutamate + ATP + Dihydropteroate <=> ADP + Dihydrofolate + Orthophosphate | inside | 6.3.2.17, 6.3.2.12 | lp_3296 or lp_2321 | -
Dihydrofolate + NADP+ <=> Folate + NADPH + H+ | NADP+ + Dihydrofolate <=> Folate + H+ + NADPH | inside | 1.5.1.3 | lp_1869 | -
Dihydrofolate + NAD+ <=> Folate + NADH + H+ | NAD+ + Dihydrofolate <=> Folate + H+ + NADH | inside | 1.5.1.3 | lp_1869 | -
Tetrahydrofolate + 2 NAD+ <=> Folate + 2 NADH + 2 H+ | 2 NAD+ + Tetrahydrofolate <=> Folate + 2 H+ + 2 NADH | inside | 1.5.1.3 | lp_1869 | -
Tetrahydrofolate + 2 NADP+ <=> Folate + 2 NADPH + 2 H+ | 2 NADP+ + Tetrahydrofolate <=> Folate + 2 H+ + 2 NADPH | inside | 1.5.1.3 | lp_1869 | -
Tetrahydrofolate + NAD+ <=> Dihydrofolate + NADH + H+ | NAD+ + Tetrahydrofolate <=> H+ + Dihydrofolate + NADH | inside | 1.5.1.3 | lp_1869 or lp_1870 | -
Tetrahydrofolate + NADP+ <=> Dihydrofolate + NADPH + H+ | NADP+ + Tetrahydrofolate <=> H+ + Dihydrofolate + NADPH | inside | 1.5.1.3 | lp_1869 or lp_1870 | -
6-Hydroxymethyl-7,8-dihydropterin diphosphate + 4-Aminobenzoate <=> Diphosphate + Dihydropteroate | 6-Hydroxymethyl-7,8-dihydropterin diphosphate + 4-Aminobenzoate <=> Diphosphate + Dihydropteroate | inside | 2.5.1.15 | lp_3294 | -
7,8-Dihydroneopterin 3'-triphosphate + H2O <=> 2,5-Diamino-6-(5'-triphosphoryl-3',4'-trihydroxy-2'-oxopentyl)-amino-4-oxopyrimidine | H2O + 7,8-Dihydroneopterin 3'-triphosphate <=> 2,5-Diamino-6-(5'-triphosphoryl-3',4'-trihydroxy-2'-oxopentyl)-amino-4-oxopyrimidine | inside | 3.5.4.16 | lp_3297 | -
2,5-Diaminopyrimidine nucleoside triphosphate <=> 2,5-Diamino-6-(5'-triphosphoryl-3',4'-trihydroxy-2'-oxopentyl)-amino-4-oxopyrimidine | 2,5-Diaminopyrimidine nucleoside triphosphate <=> 2,5-Diamino-6-(5'-triphosphoryl-3',4'-trihydroxy-2'-oxopentyl)-amino-4-oxopyrimidine | inside | 3.5.4.16 | lp_3297 | -
Tetrahydrobiopterin + NADP+ <=> 7,8-Dihydrobiopterin + NADPH + H+ | Tetrahydrobiopterin + NADP+ <=> H+ + NADPH + 7,8-Dihydrobiopterin | inside | 1.5.1.33, 1.5.1.3 | lp_1869 | -
ATP + Tetrahydrofolate + L-Glutamate <=> ADP + Orthophosphate + THF-L-glutamate | L-Glutamate + ATP + Tetrahydrofolate <=> THF-L-glutamate + ADP + Orthophosphate | inside | 6.3.2.17 | lp_2321 | -
GTP + H2O <=> Formamidopyrimidine nucleoside triphosphate | H2O + GTP <=> Formamidopyrimidine nucleoside triphosphate | inside | 3.5.4.16 | lp_3297 | -
Formamidopyrimidine nucleoside triphosphate + H2O <=> 2,5-Diaminopyrimidine nucleoside triphosphate + Formate | H2O + Formamidopyrimidine nucleoside triphosphate <=> 2,5-Diaminopyrimidine nucleoside triphosphate + Formate | inside | 3.5.4.16 | lp_3297 | -
(8S)-3',8-Cyclo-7,8-dihydroguanosine 5'-triphosphate + H2O <=> Precursor Z + Diphosphate | H2O + (8S)-3',8-Cyclo-7,8-dihydroguanosine 5'-triphosphate <=> Diphosphate + Precursor Z | inside | 4.6.1.17 | lp_1492 | -
Adenylated molybdopterin + Molybdate <=> Molybdoenzyme molybdenum cofactor + AMP + H2O | Adenylated molybdopterin + Molybdate <=> Molybdoenzyme molybdenum cofactor + H2O + AMP | inside | 2.10.1.1 | lp_1494 | -